Biotin metabolism - Capnocytophaga sp. ARDL2
KEGG pathway capa00780
Organism: Capnocytophaga sp. ARDL2 (Prokaryotes > Bacteria > Bacteroidota > Capnocytophaga)
The steps and any description are KEGG's general ones. This genome's genes are matched to them by orthology.
Only part of this genome's gene assignments is listed here.
Class: Metabolism > Metabolism of cofactors and vitamins

Biotin (vitamin H or vitamin B7) is the essential cofactor of biotin-dependent carboxylases, such as pyruvate carboxylase and acetyl-CoA carboxylase. Mammals cannot synthesize biotin, while in bacteria, fungi, and plants it is synthesized from pimelate thioester through different pathways. In E. coli and many organisms, pimelate thioester is derived from malonyl-ACP. The pathway starts with the methylation to malonyl-ACP methyl ester, followed by the fatty acid chain elongation cycle to form pimeloyl-ACP methyl ester, which is then demethylated to form pimeloyl-ACP. Pimeloyl-ACP is converted to biotin through the final four steps in the biotin bicyclic ring assembly, which are conserved among biotin-producing organisms. In B. subtilis, biotin is derived from pimeloyl-ACP formed by oxidative cleavage of long-chain acyl-ACPs. Some bacteria synthesize biotin from pimeloyl-CoA derived from pimelate. Biotin is covalently attached to biotin-dependent carboxylase by biotin protein ligase, also known as holocarboxylase synthase in mammals, to form an active holocarboxylase. After degradation of the biotinylated carboxylase into biocytin, it is further degraded by biotinidase to release free biotin, which is recycled in holocarboxylase synthesis. Biotin is catabolized by beta-oxidation of the valeric acid side chain or oxidation of sulfur in the heterocyclic ring.

## Reactions
* Malonyl-[acp] methyl ester => 3-Ketoglutaryl-[acp] methyl ester. Malonyl-[acp] methyl ester + Malonyl-[acyl-carrier protein] <=> 3-Ketoglutaryl-[acp] methyl ester + CO2 + Acyl-carrier protein (R10115, EC 2.3.1.179). Catalysed by 3-oxoacyl-[acyl-carrier-protein] synthase II: fabF (AB4865_04210).
* Glutaryl-[acp] methyl ester => 3-Ketopimeloyl-[acp] methyl ester. Glutaryl-[acp] methyl ester + Malonyl-[acyl-carrier protein] <=> 3-Ketopimeloyl-[acp] methyl ester + CO2 + Acyl-carrier protein (R10119, EC 2.3.1.179). Catalysed by 3-oxoacyl-[acyl-carrier-protein] synthase II: fabF.
* Dethiobiotin => Biotin. Dethiobiotin + Sulfur donor + 2 S-Adenosyl-L-methionine + 2 e- + 2 H+ <=> Biotin + 2 L-Methionine + 2 5'-Deoxyadenosine (R01078, EC 2.8.1.6). Catalysed by biotin synthase: bioB (AB4865_04740).
